A KEGG organism pathway
Organism: Proteus appendicitidis (Prokaryotes > Bacteria > Enterobacteria > Proteus)
The steps and any description are KEGG's general ones. This genome's genes are matched to them by orthology.
Only part of this genome's gene assignments is listed here.

[Reaction sequence 1]
(1) beta-D-Glucose 6-phosphate => D-Glucono-1,5-lactone 6-phosphate. beta-D-Glucose 6-phosphate + NADP+ <=> D-Glucono-1,5-lactone 6-phosphate + NADPH + H+ (R02736, EC 1.1.1.363, 1.1.1.49). Catalysed by glucose-6-phosphate 1-dehydrogenase: zwf (QQS39_10035). Alternatively: beta-D-Glucose 6-phosphate + NAD+ <=> D-Glucono-1,5-lactone 6-phosphate + NADH + H+ (R10907, EC 1.1.1.363). Catalysed by glucose-6-phosphate 1-dehydrogenase: zwf.
(2) D-Glucono-1,5-lactone 6-phosphate => 6-Phospho-D-gluconate. D-Glucono-1,5-lactone 6-phosphate + H2O <=> 6-Phospho-D-gluconate (R02035, EC 3.1.1.31). Catalysed by 6-phosphogluconolactonase: pgl (QQS39_05710).
(3) 6-Phospho-D-gluconate => D-Ribulose 5-phosphate. 6-Phospho-D-gluconate + NADP+ <=> D-Ribulose 5-phosphate + CO2 + NADPH + H+ (R01528, EC 1.1.1.44). Catalysed by 6-phosphogluconate dehydrogenase: gndA (QQS39_06000). Alternatively: 6-Phospho-D-gluconate + NAD+ <=> D-Ribulose 5-phosphate + CO2 + NADH + H+ (R10221, EC 1.1.1.343). Catalysed by 6-phosphogluconate dehydrogenase: gndA.
(4) D-Ribulose 5-phosphate <=> D-Xylulose 5-phosphate (R01529, EC 5.1.3.1). Catalysed by ribulose-phosphate 3-epimerase: rpe (QQS39_18265).
(5) From the product of step 3: D-Ribulose 5-phosphate <=> D-Ribose 5-phosphate. D-Ribose 5-phosphate <=> D-Ribulose 5-phosphate (R01056, EC 5.3.1.6). Catalysed by ribose 5-phosphate isomerase A: rpiA (QQS39_13685).
(6) D-Ribose 5-phosphate + D-Xylulose 5-phosphate <=> Sedoheptulose 7-phosphate + D-Glyceraldehyde 3-phosphate. Sedoheptulose 7-phosphate + D-Glyceraldehyde 3-phosphate <=> D-Ribose 5-phosphate + D-Xylulose 5-phosphate (R01641, EC 2.2.1.1). Catalysed by transketolase: tkt (QQS39_04340).
(7) Sedoheptulose 7-phosphate + D-Glyceraldehyde 3-phosphate <=> D-Erythrose 4-phosphate + D-Fructose 6-phosphate (R08575, EC 2.2.1.2). Catalysed by transaldolase: tal (QQS39_03190).
(8) D-Erythrose 4-phosphate + D-Xylulose 5-phosphate <=> D-Fructose 6-phosphate + D-Glyceraldehyde 3-phosphate. D-Fructose 6-phosphate + D-Glyceraldehyde 3-phosphate <=> D-Erythrose 4-phosphate + D-Xylulose 5-phosphate (R01067, EC 2.2.1.1). Catalysed by transketolase: tkt.
(9) D-Fructose 6-phosphate <=> alpha-D-Glucose 6-phosphate. alpha-D-Glucose 6-phosphate <=> D-Fructose 6-phosphate (R13199, EC 5.3.1.9). Catalysed by glucose-6-phosphate isomerase: pgi (QQS39_16900).
(10) alpha-D-Glucose 6-phosphate <=> beta-D-Glucose 6-phosphate (R02739, EC 5.3.1.9). Catalysed by glucose-6-phosphate isomerase: pgi.

[Reaction sequence 2]
(1) Glycerone phosphate <=> D-Glyceraldehyde 3-phosphate. D-Glyceraldehyde 3-phosphate <=> Glycerone phosphate (R01015, EC 5.3.1.1). Catalysed by triosephosphate isomerase (TIM): tpiA (QQS39_00530).
(2) D-Glyceraldehyde 3-phosphate <=> 3-Phospho-D-glyceroyl phosphate. D-Glyceraldehyde 3-phosphate + Orthophosphate + NAD+ <=> 3-Phospho-D-glyceroyl phosphate + NADH + H+ (R01061, EC 1.2.1.12). Catalysed by glyceraldehyde 3-phosphate dehydrogenase (phosphorylating): gapA (QQS39_10745).
(3) 3-Phospho-D-glyceroyl phosphate <=> 3-Phospho-D-glycerate. ATP + 3-Phospho-D-glycerate <=> ADP + 3-Phospho-D-glyceroyl phosphate (R01512, EC 2.7.2.3). Catalysed by phosphoglycerate kinase: pgk (QQS39_04350).
(4) 3-Phospho-D-glycerate <=> 2-Phospho-D-glycerate. 2-Phospho-D-glycerate <=> 3-Phospho-D-glycerate (R01518, EC 5.4.2.11). Catalysed by 2,3-bisphosphoglycerate-dependent phosphoglycerate mutase: gpmA (QQS39_05615); 2,3-bisphosphoglycerate-dependent phosphoglycerate mutase: gpmB (QQS39_03140).
(5) 2-Phospho-D-glycerate <=> Phosphoenolpyruvate. 2-Phospho-D-glycerate <=> Phosphoenolpyruvate + H2O (R00658, EC 4.2.1.11). Catalysed by enolase 1/2/3: eno (QQS39_04290), eno (QQS39_08840).
(6) Phosphoenolpyruvate => Pyruvate. ATP + Pyruvate <=> ADP + Phosphoenolpyruvate (R00200, EC 2.7.1.40). Catalysed by pyruvate kinase: pykF (QQS39_07940), pyk (QQS39_10045), pyk (QQS39_15845).

[Reaction sequence 3]
(1) 2-Oxoglutarate + Enzyme N6-(lipoyl)lysine => [Dihydrolipoyllysine-residue succinyltransferase] S-succinyldihydrolipoyllysine. 2-Oxoglutarate + Thiamin diphosphate <=> 3-Carboxy-1-hydroxypropyl-ThPP + CO2 (R00621, EC 1.2.4.2). Catalysed by 2-oxoglutarate dehydrogenase E1 component: sucA (QQS39_05500). Then: 3-Carboxy-1-hydroxypropyl-ThPP + Enzyme N6-(lipoyl)lysine <=> [Dihydrolipoyllysine-residue succinyltransferase] S-succinyldihydrolipoyllysine + Thiamin diphosphate (R03316, EC 1.2.4.2). Catalysed by 2-oxoglutarate dehydrogenase E1 component: sucA. Alternatively: 2-Oxoglutarate + Enzyme N6-(lipoyl)lysine <=> [Dihydrolipoyllysine-residue succinyltransferase] S-succinyldihydrolipoyllysine + CO2 (R01700, EC 1.2.4.2). Catalysed by 2-oxoglutarate dehydrogenase E1 component: sucA.
(2) [Dihydrolipoyllysine-residue succinyltransferase] S-succinyldihydrolipoyllysine => Succinyl-CoA + Enzyme N6-(dihydrolipoyl)lysine. Succinyl-CoA + Enzyme N6-(dihydrolipoyl)lysine <=> CoA + [Dihydrolipoyllysine-residue succinyltransferase] S-succinyldihydrolipoyllysine (R02570, EC 2.3.1.61). Catalysed by 2-oxoglutarate dehydrogenase E2 component (dihydrolipoamide succinyltransferase): odhB (QQS39_05505).
(3) Enzyme N6-(dihydrolipoyl)lysine => Enzyme N6-(lipoyl)lysine. Enzyme N6-(dihydrolipoyl)lysine + NAD+ <=> Enzyme N6-(lipoyl)lysine + NADH + H+ (R07618, EC 1.8.1.4). Catalysed by dihydrolipoyl dehydrogenase: lpdA (QQS39_13720).
(4) Succinyl-CoA <=> Succinate. ATP + Succinate + CoA <=> ADP + Orthophosphate + Succinyl-CoA (R00405, EC 6.2.1.5). Catalysed by succinyl-CoA synthetase alpha subunit: sucD (QQS39_05515); succinyl-CoA synthetase beta subunit: sucC (QQS39_05510).
(5) Succinate <=> Fumarate. Quinone + Succinate <=> Hydroquinone + Fumarate (R02164, EC 1.3.5.1). Catalysed by succinate dehydrogenase flavoprotein subunit: sdhA (QQS39_05490); succinate dehydrogenase cytochrome b subunit: sdhC (QQS39_05480); succinate dehydrogenase membrane anchor subunit: sdhD (QQS39_05485); succinate dehydrogenase flavoprotein subunit: frdA (QQS39_02445); succinate dehydrogenase iron-sulfur subunit: QQS39_02440; succinate dehydrogenase subunit C: frdC (QQS39_02435); succinate dehydrogenase subunit D: frdD (QQS39_02430).
(6) Fumarate <=> (S)-Malate. (S)-Malate <=> Fumarate + H2O (R01082, EC 4.2.1.2). Catalysed by fumarate hydratase, class II: fumC (QQS39_08735).
(7) (S)-Malate => Oxaloacetate. (S)-Malate + NAD+ <=> Oxaloacetate + NADH + H+ (R00342, EC 1.1.1.37). Catalysed by malate dehydrogenase: mdh (QQS39_01590). Alternatively: (S)-Malate + Quinone <=> Oxaloacetate + Hydroquinone (R00361, EC 1.1.5.4). Catalysed by malate dehydrogenase (quinone): mqo (QQS39_06355).

[Reaction sequence 4]
(1) Glycine + Lipoylprotein <=> [Protein]-S8-aminomethyldihydrolipoyllysine + CO2 (R03425, EC 1.4.4.2). Catalysed by glycine cleavage system P protein (glycine dehydrogenase): gcvP (QQS39_13615).
(2) [Protein]-S8-aminomethyldihydrolipoyllysine + Tetrahydrofolate <=> Dihydrolipoylprotein + 5,10-Methylenetetrahydrofolate + Ammonia (R04125, EC 2.1.2.10). Catalysed by glycine cleavage system T protein (aminomethyltransferase): gcvT (QQS39_13625).
(3) Dihydrolipoylprotein => Lipoylprotein. Dihydrolipoylprotein + NAD+ <=> Lipoylprotein + NADH + H+ (R03815, EC 1.8.1.4). Catalysed by dihydrolipoyl dehydrogenase: lpdA.
(4) From the substrate of step 2: Glycine + Tetrahydrofolate => Ammonia + 5,10-Methylenetetrahydrofolate. Glycine + Tetrahydrofolate + NAD+ <=> 5,10-Methylenetetrahydrofolate + Ammonia + CO2 + NADH + H+ (R01221, EC 1.4.1.27). Catalysed by glycine cleavage system P protein (glycine dehydrogenase): gcvP; dihydrolipoyl dehydrogenase: lpdA; glycine cleavage system T protein (aminomethyltransferase): gcvT; glycine cleavage system H protein: gcvH (QQS39_13620).

[Reaction sequence 5]
(1) 3-Phospho-D-glycerate => 3-Phosphonooxypyruvate. 3-Phospho-D-glycerate + NAD+ <=> 3-Phosphonooxypyruvate + NADH + H+ (R01513, EC 1.1.1.95). Catalysed by D-3-phosphoglycerate dehydrogenase / 2-oxoglutarate reductase: serA (QQS39_13680).
(2) 3-Phosphonooxypyruvate => O-Phospho-L-serine. O-Phospho-L-serine + 2-Oxoglutarate <=> 3-Phosphonooxypyruvate + L-Glutamate (R04173, EC 2.6.1.52). Catalysed by phosphoserine aminotransferase: serC (QQS39_06295).
(3) O-Phospho-L-serine => L-Serine. O-Phospho-L-serine + H2O <=> L-Serine + Orthophosphate (R00582, EC 3.1.3.3). Catalysed by phosphoserine phosphatase: serB (QQS39_16020).

[Reaction sequence 6 (genes listed for only part of it)]
(1) Acetyl-CoA + Oxaloacetate <=> Citrate. Reaction R00351.
(2) Citrate => cis-Aconitate. Citrate <=> cis-Aconitate + H2O (R01325, EC 4.2.1.3). Catalysed by aconitate hydratase 2 / 2-methylisocitrate dehydratase: acnB (QQS39_13715); aconitate hydratase A / 2-methylisocitrate dehydratase: acnA (QQS39_08610).
(3) cis-Aconitate => Isocitrate. Isocitrate <=> cis-Aconitate + H2O (R01900, EC 4.2.1.3). Catalysed by aconitate hydratase 2 / 2-methylisocitrate dehydratase: acnB; aconitate hydratase A / 2-methylisocitrate dehydratase: acnA.
(4) Isocitrate => Glyoxylate. Isocitrate <=> Succinate + Glyoxylate (R00479, EC 4.1.3.1). Catalysed by isocitrate/methylisocitrate lyase: aceA (QQS39_16945).
(5) Acetyl-CoA + Glyoxylate <=> (S)-Malate. (S)-Malate + CoA <=> Acetyl-CoA + H2O + Glyoxylate (R00472, EC 2.3.3.9). Catalysed by malate synthase: aceB (QQS39_16950).
(6) (S)-Malate <=> Oxaloacetate. Reaction R00342 (mdh), as in step 7 of reaction sequence 3.

[Reaction sequence 7]
(1) Pyruvate + Thiamin diphosphate => 2-(alpha-Hydroxyethyl)thiamine diphosphate. Pyruvate + Thiamin diphosphate <=> 2-(alpha-Hydroxyethyl)thiamine diphosphate + CO2 (R00014, EC 1.2.4.1). Catalysed by pyruvate dehydrogenase E1 component: aceE (QQS39_13730).
(2) 2-(alpha-Hydroxyethyl)thiamine diphosphate + Enzyme N6-(lipoyl)lysine <=> [Dihydrolipoyllysine-residue acetyltransferase] S-acetyldihydrolipoyllysine + Thiamin diphosphate (R03270, EC 1.2.4.1). Catalysed by pyruvate dehydrogenase E1 component: aceE.
(3) [Dihydrolipoyllysine-residue acetyltransferase] S-acetyldihydrolipoyllysine => Acetyl-CoA + Enzyme N6-(dihydrolipoyl)lysine. Acetyl-CoA + Enzyme N6-(dihydrolipoyl)lysine <=> CoA + [Dihydrolipoyllysine-residue acetyltransferase] S-acetyldihydrolipoyllysine (R02569, EC 2.3.1.12). Catalysed by pyruvate dehydrogenase E2 component (dihydrolipoyllysine-residue acetyltransferase): aceF (QQS39_13725).
Alternative to steps 1-3: Pyruvate => Acetyl-CoA. Pyruvate + CoA + NAD+ <=> Acetyl-CoA + CO2 + NADH + H+ (R00209, EC 1.2.1.104). Catalysed by pyruvate dehydrogenase E1 component: aceE; dihydrolipoyl dehydrogenase: lpdA; pyruvate dehydrogenase E2 component (dihydrolipoyllysine-residue acetyltransferase): aceF. Alternatively: 2 Reduced ferredoxin + Acetyl-CoA + CO2 + 2 H+ <=> 2 Oxidized ferredoxin + Pyruvate + CoA (R01196, EC 1.2.7.1). Catalysed by pyruvate-ferredoxin/flavodoxin oxidoreductase: nifJ (QQS39_09205). Alternatively: Pyruvate + CoA + Oxidized flavodoxin <=> Acetyl-CoA + CO2 + Reduced flavodoxin (R10866, EC 1.2.8.1). Catalysed by pyruvate-ferredoxin/flavodoxin oxidoreductase: nifJ.
(4) Enzyme N6-(dihydrolipoyl)lysine => Enzyme N6-(lipoyl)lysine. Reaction R07618 (lpdA), as in step 3 of reaction sequence 3.

[Reaction sequence 8 (genes listed for only part of it)]
(1) Oxaloacetate + Acetyl-CoA <=> Citrate. Reaction R00351.
(2) Citrate => Isocitrate. Reaction R01325 (acnB, acnA), as in step 2 of reaction sequence 6. Then: Reaction R01900 (acnB, acnA), as in step 3 of reaction sequence 6. Alternatively: Citrate <=> Isocitrate (R01324, EC 4.2.1.3). Catalysed by aconitate hydratase 2 / 2-methylisocitrate dehydratase: acnB; aconitate hydratase A / 2-methylisocitrate dehydratase: acnA.
(3) Isocitrate => 2-Oxoglutarate. Isocitrate + NADP+ <=> Oxalosuccinate + NADPH + H+ (R01899, EC 1.1.1.42). Catalysed by isocitrate dehydrogenase: icd (QQS39_07120). Then: Oxalosuccinate <=> 2-Oxoglutarate + CO2 (R00268, EC 1.1.1.42). Catalysed by isocitrate dehydrogenase: icd. Alternatively: Isocitrate + NADP+ <=> 2-Oxoglutarate + CO2 + NADPH + H+ (R00267, EC 1.1.1.42). Catalysed by isocitrate dehydrogenase: icd.

[Reaction sequence 9]
(1) Acetyl-CoA <=> Acetyl phosphate. Acetyl-CoA + Orthophosphate <=> CoA + Acetyl phosphate (R00230, EC 2.3.1.8). Catalysed by phosphate acetyltransferase: pta (QQS39_12540).
(2) Acetyl phosphate <=> Acetate. ATP + Acetate <=> ADP + Acetyl phosphate (R00315, EC 2.7.2.1). Catalysed by acetate kinase: ackA (QQS39_12535).

[Reaction sequence 10 (genes listed for only part of it)]
(1) CO2 + D-Ribulose 1,5-bisphosphate => 3-Phospho-D-glycerate. Reaction R00024.
(2) 3-Phospho-D-glycerate <=> 3-Phospho-D-glyceroyl phosphate. Reaction R01512 (pgk), as in step 3 of reaction sequence 2.
(3) 3-Phospho-D-glyceroyl phosphate <=> D-Glyceraldehyde 3-phosphate. Reaction R01061 (gapA), as in step 2 of reaction sequence 2.
(4) D-Glyceraldehyde 3-phosphate <=> Glycerone phosphate. Reaction R01015 (tpiA), as in step 1 of reaction sequence 2.
(5) D-Glyceraldehyde 3-phosphate + Glycerone phosphate <=> D-Fructose 1,6-bisphosphate. D-Fructose 1,6-bisphosphate <=> Glycerone phosphate + D-Glyceraldehyde 3-phosphate (R01068, EC 4.1.2.13). Catalysed by fructose-bisphosphate aldolase, class II: fbaA (QQS39_04355); fructose-bisphosphate aldolase, class I: fbaB (QQS39_11235).
(6) D-Fructose 1,6-bisphosphate => D-Fructose 6-phosphate. D-Fructose 1,6-bisphosphate + H2O <=> D-Fructose 6-phosphate + Orthophosphate (R00762, EC 3.1.3.11). Catalysed by fructose-1,6-bisphosphatase II: glpX (QQS39_10875); fructose-1,6-bisphosphatase I: fbp (QQS39_01575).
(7) D-Fructose 6-phosphate + D-Glyceraldehyde 3-phosphate <=> D-Erythrose 4-phosphate + D-Xylulose 5-phosphate. Reaction R01067 (tkt), as in step 8 of reaction sequence 1.
(8) D-Erythrose 4-phosphate + Glycerone phosphate => Sedoheptulose 1,7-bisphosphate. Sedoheptulose 1,7-bisphosphate <=> Glycerone phosphate + D-Erythrose 4-phosphate (R01829, EC 4.1.2.13). Catalysed by fructose-bisphosphate aldolase, class II: fbaA; fructose-bisphosphate aldolase, class I: fbaB.
(9) From the product of step 7: D-Erythrose 4-phosphate + D-Fructose 6-phosphate <=> Sedoheptulose 7-phosphate + D-Glyceraldehyde 3-phosphate. Reaction R08575 (tal), as in step 7 of reaction sequence 1.
(10) From the product of step 8: Sedoheptulose 1,7-bisphosphate => Sedoheptulose 7-phosphate. Reaction R01845.
(11) Sedoheptulose 7-phosphate + D-Glyceraldehyde 3-phosphate <=> D-Ribose 5-phosphate + D-Xylulose 5-phosphate. Reaction R01641 (tkt), as in step 6 of reaction sequence 1.
(12) D-Ribose 5-phosphate <=> D-Ribulose 5-phosphate. Reaction R01056 (rpiA), as in step 5 of reaction sequence 1.
(13) From the product of step 11: D-Xylulose 5-phosphate <=> D-Ribulose 5-phosphate. Reaction R01529 (rpe), as in step 4 of reaction sequence 1.
(14) D-Ribulose 5-phosphate => D-Ribulose 1,5-bisphosphate. Reaction R01523.

[Reaction sequence 11 (genes listed for only part of it)]
(1) Acetyl-CoA <=> Pyruvate. Reaction R01196 (nifJ), as in the alternative to steps 1-3 of reaction sequence 7. Alternatively: Reaction R10866 (nifJ), as in the alternative to steps 1-3 of reaction sequence 7.
(2) Pyruvate => Phosphoenolpyruvate. ATP + Pyruvate + H2O <=> AMP + Phosphoenolpyruvate + Orthophosphate (R00199, EC 2.7.9.2). Catalysed by pyruvate, water dikinase: ppsA (QQS39_07865).
(3) Phosphoenolpyruvate => Oxaloacetate. Orthophosphate + Oxaloacetate <=> H2O + Phosphoenolpyruvate + CO2 (R00345, EC 4.1.1.31). Catalysed by phosphoenolpyruvate carboxylase: ppc (QQS39_00630).
(4) Oxaloacetate <=> (S)-Malate. Reaction R00342 (mdh), as in step 7 of reaction sequence 3.
(5) (S)-Malate <=> Fumarate. Reaction R01082 (fumC), as in step 6 of reaction sequence 3.
(6) Fumarate <=> Succinate. Reaction R02164 (sdhA, sdhC, sdhD, frdA, QQS39_02440, frdC, frdD), as in step 5 of reaction sequence 3.
(7) Succinate <=> Succinyl-CoA. Reaction R00405 (sucD, sucC), as in step 4 of reaction sequence 3.
(8) Succinyl-CoA <=> 2-Oxoglutarate. Reaction R01197.
(9) 2-Oxoglutarate <=> Isocitrate. Reaction R00267 (icd), as in step 3 of reaction sequence 8.
(10) Isocitrate => cis-Aconitate. Reaction R01900 (acnB, acnA), as in step 3 of reaction sequence 6.
(11) cis-Aconitate => Citrate. Reaction R01325 (acnB, acnA), as in step 2 of reaction sequence 6.
(12) Citrate => (3S)-Citryl-CoA. Reaction R01322.
(13) (3S)-Citryl-CoA => Oxaloacetate + Acetyl-CoA. Reaction R00354.

[Further reactions]
Acetyl-CoA => Malonyl-CoA. ATP + Acetyl-CoA + HCO3- <=> ADP + Orthophosphate + Malonyl-CoA (R00742, EC 6.4.1.2). Catalysed by acetyl-CoA carboxylase, biotin carboxylase subunit: accC (QQS39_02670); acetyl-CoA carboxylase carboxyl transferase subunit beta: accD (QQS39_12615); acetyl-CoA carboxylase biotin carboxyl carrier protein: accB (QQS39_02675); acetyl-CoA/propionyl-CoA/long-chain acyl-CoA carboxylase, biotin carboxylase, biotin carboxyl carrier protein: QQS39_02295.
3-Hydroxypropionyl-CoA => Propenoyl-CoA. 3-Hydroxypropionyl-CoA <=> Propenoyl-CoA + H2O (R03045, EC 4.2.1.17). Catalysed by 3-hydroxyacyl-CoA dehydrogenase / enoyl-CoA hydratase / 3-hydroxybutyryl-CoA epimerase: fadJ (QQS39_12715); 3-hydroxyacyl-CoA dehydrogenase / enoyl-CoA hydratase / 3-hydroxybutyryl-CoA epimerase / enoyl-CoA isomerase: fadB (QQS39_02225).
Propanoyl-CoA => (S)-Methylmalonyl-CoA. ATP + Propanoyl-CoA + HCO3- <=> ADP + Orthophosphate + (S)-Methylmalonyl-CoA (R01859, EC 6.4.1.3). Catalysed by acetyl-CoA/propionyl-CoA/long-chain acyl-CoA carboxylase, biotin carboxylase, biotin carboxyl carrier protein: QQS39_02295.
Crotonoyl-CoA <=> (S)-3-Hydroxybutanoyl-CoA. (S)-3-Hydroxybutanoyl-CoA <=> Crotonoyl-CoA + H2O (R03026, EC 4.2.1.17). Catalysed by 3-hydroxyacyl-CoA dehydrogenase / enoyl-CoA hydratase / 3-hydroxybutyryl-CoA epimerase: fadJ; 3-hydroxyacyl-CoA dehydrogenase / enoyl-CoA hydratase / 3-hydroxybutyryl-CoA epimerase / enoyl-CoA isomerase: fadB.
(S)-3-Hydroxybutanoyl-CoA <=> Acetoacetyl-CoA. (S)-3-Hydroxybutanoyl-CoA + NAD+ <=> Acetoacetyl-CoA + NADH + H+ (R01975, EC 1.1.1.35). Catalysed by 3-hydroxyacyl-CoA dehydrogenase / enoyl-CoA hydratase / 3-hydroxybutyryl-CoA epimerase: fadJ; 3-hydroxyacyl-CoA dehydrogenase / enoyl-CoA hydratase / 3-hydroxybutyryl-CoA epimerase / enoyl-CoA isomerase: fadB.
D-Fructose 6-phosphate => D-Fructose 1,6-bisphosphate. ATP + D-Fructose 6-phosphate <=> ADP + D-Fructose 1,6-bisphosphate (R00756, EC 2.7.1.11). Catalysed by 6-phosphofructokinase 1: pfkA (QQS39_00520).
Glycine => L-Serine. 5,10-Methylenetetrahydrofolate + Glycine + H2O <=> Tetrahydrofolate + L-Serine (R00945, EC 2.1.2.1). Catalysed by glycine hydroxymethyltransferase: glyA (QQS39_13075).
Acetate => Acetyl-CoA. ATP + Acetate + CoA <=> AMP + Diphosphate + Acetyl-CoA (R00235, EC 6.2.1.1). Catalysed by acetyl-CoA synthetase: acs (QQS39_18290).
CO2 => Formate. CO2 + Hydrogen <=> Formate (R12754, EC 1.17.98.5). Catalysed by formate dehydrogenase (hydrogenase) / hydrogen-dependent carbon dioxide reductase: fdhF (QQS39_02370), fdhF (QQS39_18095).
10-Formyltetrahydrofolate => 5,10-Methenyltetrahydrofolate. 5,10-Methenyltetrahydrofolate + H2O <=> 10-Formyltetrahydrofolate + H+ (R01655, EC 3.5.4.9). Catalysed by methylenetetrahydrofolate dehydrogenase (NADP+) / methenyltetrahydrofolate cyclohydrolase: folD (QQS39_14500).
5,10-Methenyltetrahydrofolate => 5,10-Methylenetetrahydrofolate. 5,10-Methylenetetrahydrofolate + NADP+ <=> 5,10-Methenyltetrahydrofolate + NADPH (R01220, EC 1.5.1.5). Catalysed by methylenetetrahydrofolate dehydrogenase (NADP+) / methenyltetrahydrofolate cyclohydrolase: folD.
5,10-Methylenetetrahydrofolate => 5-Methyltetrahydrofolate. 5-Methyltetrahydrofolate + NAD+ <=> 5,10-Methylenetetrahydrofolate + NADH + H+ (R07168, EC 1.5.1.54). Catalysed by methylenetetrahydrofolate reductase (NADH): metF (QQS39_17800).
Propanoyl-CoA => Propenoyl-CoA. Electron-transferring flavoprotein + Propanoyl-CoA <=> Reduced electron-transferring flavoprotein + Propenoyl-CoA (R04432, EC 1.3.8.1). Catalysed by butyryl-CoA dehydrogenase: QQS39_16275.
6-Phospho-D-gluconate => 2-Dehydro-3-deoxy-6-phospho-D-gluconate. 6-Phospho-D-gluconate <=> 2-Dehydro-3-deoxy-6-phospho-D-gluconate + H2O (R02036, EC 4.2.1.12). Catalysed by phosphogluconate dehydratase: edd (QQS39_16930).
Oxaloacetate => Phosphoenolpyruvate. ATP + Oxaloacetate <=> ADP + Phosphoenolpyruvate + CO2 (R00341, EC 4.1.1.49). Catalysed by phosphoenolpyruvate carboxykinase (ATP): pckA (QQS39_18195).
(S)-Malate <=> Pyruvate + CO2. (S)-Malate + NADP+ <=> Pyruvate + CO2 + NADPH + H+ (R00216, EC 1.1.1.40). Catalysed by malate dehydrogenase (oxaloacetate-decarboxylating)(NADP+): maeB (QQS39_11010).
O-Acetyl-L-serine + Hydrogen sulfide => L-Cysteine. O-Acetyl-L-serine + Hydrogen sulfide <=> L-Cysteine + Acetate (R00897, EC 2.5.1.47). Catalysed by cysteine synthase: cysK (QQS39_12880).
D-Ribose 5-phosphate <=> 5-Phospho-alpha-D-ribose 1-diphosphate. ATP + D-Ribose 5-phosphate <=> AMP + 5-Phospho-alpha-D-ribose 1-diphosphate (R01049, EC 2.7.6.1). Catalysed by ribose-phosphate pyrophosphokinase: prs (QQS39_10255).
(Z)-But-2-ene-1,2,3-tricarboxylate <=> (2S,3R)-3-Hydroxybutane-1,2,3-tricarboxylate. (2S,3R)-3-Hydroxybutane-1,2,3-tricarboxylate <=> (Z)-But-2-ene-1,2,3-tricarboxylate + H2O (R04425, EC 4.2.1.99). Catalysed by aconitate hydratase 2 / 2-methylisocitrate dehydratase: acnB; aconitate hydratase A / 2-methylisocitrate dehydratase: acnA.
Butanoyl-CoA => Crotonoyl-CoA. Butanoyl-CoA + FAD <=> FADH2 + Crotonoyl-CoA (R01175, EC 1.3.8.1). Catalysed by butyryl-CoA dehydrogenase: QQS39_16275.
2-Oxoglutarate => Succinyl-CoA. 2-Oxoglutarate + CoA + NAD+ <=> Succinyl-CoA + CO2 + NADH + H+ (R08549, EC 1.2.1.105). Catalysed by 2-oxoglutarate dehydrogenase E1 component: sucA; dihydrolipoyl dehydrogenase: lpdA; 2-oxoglutarate dehydrogenase E2 component (dihydrolipoamide succinyltransferase): odhB.
alpha-D-Glucose 6-phosphate <=> beta-D-Fructose 6-phosphate (R02740, EC 5.3.1.9). Catalysed by glucose-6-phosphate isomerase: pgi.
L-Serine => Ammonia + Pyruvate. L-Serine <=> Pyruvate + Ammonia (R00220, EC 4.3.1.19). Catalysed by threonine dehydratase: ilvA (QQS39_01110).
Formate => CO2. Formate + NAD+ <=> H+ + CO2 + NADH (R00519, EC 1.17.1.9). Catalysed by formate dehydrogenase major subunit: fdnG (QQS39_18545); formate dehydrogenase iron-sulfur subunit: fdxH (QQS39_18085), fdxH (QQS39_18540); formate dehydrogenase subunit gamma: fdoI (QQS39_18090), fdoI (QQS39_18535).
D-Gluconic acid => 6-Phospho-D-gluconate. ATP + D-Gluconic acid <=> ADP + 6-Phospho-D-gluconate (R01737, EC 2.7.1.12). Catalysed by gluconokinase: gntK (QQS39_16475).
Formaldehyde => Formate. S-Formylglutathione + H2O <=> Formate + Glutathione (R00527, EC 3.1.2.12). Catalysed by S-formylglutathione hydrolase: fghA (QQS39_05290).

This pathway is Carbon metabolism - Proteus appendicitidis.
KEGG pathway papp01200
Class: Pathway map

[Modules complete in this genome]
Serine biosynthesis, glycerate-3P => serine (M00020)
Cysteine biosynthesis, serine => cysteine (M00021)
Citrate cycle, first carbon oxidation, oxaloacetate => 2-oxoglutarate (M00010)
Citrate cycle, second carbon oxidation, 2-oxoglutarate => oxaloacetate (M00011)
Glyoxylate cycle (M00012)
Glycolysis, core module involving three-carbon compounds (M00002)
Pentose phosphate pathway (Pentose phosphate cycle) (M00004)
PRPP biosynthesis, ribose-5P => PRPP (M00005)
Pentose phosphate pathway, oxidative phase, glucose-6P => ribulose-5P (M00006)
Pentose phosphate pathway, non-oxidative phase, fructose-6P => ribose-5P (M00007)
Entner-Doudoroff pathway, glucose-6P => glyceraldehyde-3P + pyruvate (M00008)
Glycine cleavage system (M00621)
Phosphate acetyltransferase-acetate kinase pathway, acetyl-CoA => acetate (M00579)
CAM (Crassulacean acid metabolism), dark (M00168)
Pyruvate oxidation, pyruvate => acetyl-CoA (M00307)
